eco_Lim_v7 (matthewmoore1/Limonene-Project): Alternate Carbon Metabolism
Organism: Escherichia coli str. K-12 substr. MG1655
194 reactions and 178 genes.
The model file names no subsystems; reactions are grouped by the subsystem or pathway that their identifiers have in BiGG, VMH, KEGG or MetaCyc, so a group may be only a fragment of its pathway.

1. 3-hydroxycinnamate hydroxylase, EC 1.14.13.127
   3-hydroxycinnamic acid + H+ + NADH + O2 → 2,3-dihydroxicinnamic acid + H2O + NAD+  (cytoplasm)
   Genes: mhpA

2. 2,3-dihydroxycinnamate 1,2-dioxygenase, EC 1.13.11.16
   2,3-dihydroxicinnamic acid + O2 → H+ + 2-hydroxy-6-ketononatrienedioate  (cytoplasm)
   Genes: mhpB

3. 2-hydroxy-6-ketononotrienedioate hydrolase, EC 3.7.1.14
   H2O + 2-hydroxy-6-ketononatrienedioate → Fumarate + H+ + 2-Oxopent-4-enoate  (cytoplasm)
   Genes: mhpC

4. 2-oxopent-4-enoate hydratase, EC 4.2.1.80
   H2O + 2-Oxopent-4-enoate → 4-Hydroxy-2-oxopentanoate  (cytoplasm)
   Genes: mhpD

5. 4-hydroxy-2-oxopentanoate aldolase, EC 4.1.2, 4.1.2.n4, 4.1.3.39
   4-Hydroxy-2-oxopentanoate → Acetaldehyde + Pyruvate  (cytoplasm)
   Genes: mhpE

6. aldehyde dehydrogenase (acetaldehyde, NAD), EC 1.2.1.3, 1.2.1.5
   Acetaldehyde + H2O + NAD+ → Acetate + 2 H+ + NADH  (cytoplasm)
   Genes: puuC

7. aldehyde dehydrogenase (acetaldehyde, NADP), EC 1.2.1.-, 1.2.1.4, 1.2.1.5
   Acetaldehyde + H2O + NADP+ → Acetate + 2 H+ + NADPH  (cytoplasm)
   Genes: aldB

8. 2-dehydro-3-deoxy-6-phosphogalactonate aldolase, EC 4.1.2.21, 4.1.2.55
   2-Dehydro-3-deoxy-D-galactonate 6-phosphate ⇌ Glyceraldehyde 3-phosphate + Pyruvate  (cytoplasm)
   Genes: dgoA

9. Tagatose-bisphosphate aldolase, EC 4.1.2.40
   D-Tagatose 1,6-biphosphate ⇌ Dihydroxyacetone phosphate + Glyceraldehyde 3-phosphate  (cytoplasm)
   Genes: (kbaZ and kbaY) or (gatZ and gatY)

10. L-fuculose 1-phosphate aldolase, EC 4.1.2.17
   L-Fuculose 1-phosphate ⇌ Dihydroxyacetone phosphate + L-Lactaldehyde  (cytoplasm)
   Genes: ygbL or fucA

11. glycerol-3-phosphate dehydrogenase (NADP), EC 1.1.1.94
   Glycerol 3-phosphate + NADP+ ⇌ Dihydroxyacetone phosphate + H+ + NADPH  (cytoplasm)
   Genes: gpsA

12. Rhamnulose-1-phosphate aldolase, EC 4.1.2.19
   L-Rhamnulose 1-phosphate ⇌ Dihydroxyacetone phosphate + L-Lactaldehyde  (cytoplasm)
   Genes: rhaD

13. lactaldehyde dehydrogenase, EC 1.2.1.22
   H2O + L-Lactaldehyde + NAD+ → 2 H+ + L-Lactate + NADH  (cytoplasm)
   Genes: aldA

14. lacaldehyde reductase (S-propane-1,2-diol forming), EC 1.1.1.77
   H+ + L-Lactaldehyde + NADH ⇌ (S)-Propane-1,2-diol + NAD+  (cytoplasm)
   Genes: fucO

15. methylisocitrate lyase, EC 4.1.3.30
   methylisocitrate ⇌ Pyruvate + Succinate  (cytoplasm)
   Genes: prpB

16. Propanoyl-CoA: succinate CoA-transferase, EC 2.8.3.1
   Propanoyl-CoA + Succinate → Propionate (n-C3:0) + Succinyl-CoA  (cytoplasm)
   Genes: scpC

17. acetate-CoA ligase (ADP-forming), EC 6.2.1.13
   ATP + CoA + Propionate (n-C3:0) → ADP + Phosphate + Propanoyl-CoA  (cytoplasm)
   Genes: acs

18. 2-methylcitrate synthase, EC 2.3.3.5
   H2O + Oxaloacetate + Propanoyl-CoA → 2-Methylcitrate + CoA + H+  (cytoplasm)
   Genes: prpC

19. 2-methylcitrate dehydratase, EC 4.2.1.79
   2-Methylcitrate → cis-2-Methylaconitate + H2O  (cytoplasm)
   Genes: prpD

20. 2-methylisocitrate dehydratase, EC 4.2.1.99
   cis-2-Methylaconitate + H2O ⇌ methylisocitrate  (cytoplasm)
   Genes: acnB

21. Phosphate acetyltransferase, EC 2.3.1.222, 2.3.1.8
   Phosphate + Propanoyl-CoA → CoA + Propanoyl phosphate  (cytoplasm)
   Genes: pta

22. Propionate kinase, EC 2.7.2.15
   ADP + Propanoyl phosphate ⇌ ATP + Propionate (n-C3:0)  (cytoplasm)
   Genes: tdcD

23. Methylmalonyl-CoA mutase
   Succinyl-CoA → (S)-Methylmalonyl-CoA  (cytoplasm)
   Genes: scpA

24. Methylmalonyl-CoA decarboxylase, EC 4.1.1.41, 4.1.1.9
   H+ + (S)-Methylmalonyl-CoA → CO2 + Propanoyl-CoA  (cytoplasm)
   Genes: scpB

25. 3-(3-hydroxy-phenyl)propionate hydroxylase, EC 1.14.13.127
   3-(3-hydroxy-phenyl)propionate + H+ + NADH + O2 → 3-(2,3-Dihydroxyphenyl)propanoate + H2O + NAD+  (cytoplasm)
   Genes: mhpA

26. 2,3-dihydroxypheylpropionate 1,2-dioxygenase, EC 1.13.11.16
   3-(2,3-Dihydroxyphenyl)propanoate + O2 → H+ + 2-Hydroxy-6-oxonona-2,4-diene-1,9-dioate  (cytoplasm)
   Genes: mhpB

27. 2-hydroxy-6-ketonona-2,4-dienedioic acid hydrolase, EC 3.7.1.14
   H2O + 2-Hydroxy-6-oxonona-2,4-diene-1,9-dioate → H+ + 2-Oxopent-4-enoate + Succinate  (cytoplasm)
   Genes: mhpC

28. arabinose-5-phosphate isomerase, EC 5.3.1.13
   D-Ribulose 5-phosphate ⇌ D-Arabinose 5-phosphate  (cytoplasm)
   Genes: kdsD or gutQ

29. alpha-amylase
   1,4-alpha-D-glucan → Maltohexaose  (cytoplasm)
   Genes: amyA

30. Amylomaltase (maltohexaose), EC 2.4.1.25
   Maltose + Maltohexaose → D-Glucose + Maltoheptaose  (cytoplasm)
   Genes: malQ

31. D-glucose O-acetyltransferase, EC 2.3.1.79
   Acetyl-CoA + D-Glucose ⇌ 6-Acetyl-D-glucose + CoA  (cytoplasm)
   Genes: maa

32. xylose isomerase, EC 5.3.1.5
   D-Glucose ⇌ D-Fructose  (cytoplasm)
   Genes: xylA

33. hexokinase (D-fructose:ATP), EC 2.7.1.1, 2.7.1.4
   ATP + D-Fructose → ADP + D-Fructose 6-phosphate + H+  (cytoplasm)
   Genes: mak

34. Allulose 6-phosphate epimerase, EC 5.1.3, 5.1.3.-
   Allulose 6-phosphate ⇌ D-Fructose 6-phosphate  (cytoplasm)
   Genes: alsE

35. D-fructose 6-phosphate phosphatase
   D-Fructose 6-phosphate + H2O → D-Fructose + Phosphate  (cytoplasm)
   Genes: ybiV

36. mannitol-1-phosphate 5-dehydrogenase, EC 1.1.1.17
   D-Mannitol 1-phosphate + NAD+ ⇌ D-Fructose 6-phosphate + H+ + NADH  (cytoplasm)
   Genes: mtlD

37. mannose-6-phosphate isomerase, EC 5.3.1.8
   D-Mannose 6-phosphate ⇌ D-Fructose 6-phosphate  (cytoplasm)
   Genes: manA

38. sorbitol-6-phosphate dehydrogenase, EC 1.1.1.140
   NAD+ + D-Sorbitol 6-phosphate ⇌ D-Fructose 6-phosphate + H+ + NADH  (cytoplasm)
   Genes: srlD

39. Maltodextrin glucosidase (maltoheptaose), EC 3.2.1.20
   H2O + Maltoheptaose → D-Glucose + Maltohexaose  (cytoplasm)
   Genes: malZ

40. Maltodextrin glucosidase (maltohexaose), EC 3.2.1.20
   H2O + Maltohexaose → D-Glucose + Maltopentaose  (cytoplasm)
   Genes: malZ

41. Amylomaltase (maltopentaose), EC 2.4.1.25
   Maltose + Maltopentaose → D-Glucose + Maltohexaose  (cytoplasm)
   Genes: malQ

42. Maltodextrin phosphorylase (maltohexaose), EC 2.4.1.1
   Maltohexaose + Phosphate ⇌ D-Glucose 1-phosphate + Maltopentaose  (cytoplasm)
   Genes: malP

43. Maltodextrin phosphorylase (maltopentaose), EC 2.4.1.1
   Maltopentaose + Phosphate ⇌ D-Glucose 1-phosphate + Maltotetraose  (cytoplasm)
   Genes: malP

44. Maltodextrin phosphorylase (maltoheptaose), EC 2.4.1.1
   Maltoheptaose + Phosphate ⇌ D-Glucose 1-phosphate + Maltohexaose  (cytoplasm)
   Genes: malP

45. phosphoglucomutase, EC 5.4.2.2, 5.4.2.5, 5.4.2.8
   D-Glucose 1-phosphate ⇌ D-Glucose 6-phosphate  (cytoplasm)
   Genes: yqaB or pgm

46. Fructoselysine phosphate deglycase
   fructoselysine Phosphate + H2O ⇌ D-Glucose 6-phosphate + L-Lysine  (cytoplasm)
   Genes: frlB

47. alpha,alpha-trehalose-phosphate synthase (UDP-forming), EC 2.4.1.15
   D-Glucose 6-phosphate + UDPglucose → H+ + alpha,alpha'-Trehalose 6-phosphate + UDP  (cytoplasm)
   Genes: otsA

48. trehalose-6-phosphate hydrolase, EC 3.2.1.122, 3.2.1.93
   H2O + alpha,alpha'-Trehalose 6-phosphate → D-Glucose 6-phosphate + D-Glucose  (cytoplasm)
   Genes: treC

49. trehalose-phosphatase, EC 3.1.3.12
   H2O + alpha,alpha'-Trehalose 6-phosphate → Phosphate + Trehalose  (cytoplasm)
   Genes: otsB

50. alpha,alpha-trehalase, EC 3.2.1.28
   H2O + Trehalose → 2 D-Glucose  (cytoplasm)
   Genes: treF

51. UDPglucose--hexose-1-phosphate uridylyltransferase, EC 2.7.7.12
   alpha-D-Galactose 1-phosphate + UDPglucose ⇌ D-Glucose 1-phosphate + UDPgalactose  (cytoplasm)
   Genes: galT

52. UDPglucose 4-epimerase, EC 5.1.3.2
   UDPglucose ⇌ UDPgalactose  (cytoplasm)
   Genes: galE

53. Amylomaltase (maltotetraose), EC 2.4.1.25
   Maltose + Maltotetraose → D-Glucose + Maltopentaose  (cytoplasm)
   Genes: malQ

54. Maltodextrin glucosidase (maltopentaose), EC 3.2.1.20, 3.2.1.74
   H2O + Maltopentaose → D-Glucose + Maltotetraose  (cytoplasm)
   Genes: malZ

55. Maltodextrin glucosidase (maltotetraose)
   H2O + Maltotetraose → D-Glucose + Maltotriose  (cytoplasm)
   Genes: malZ

56. Amylomaltase (maltotriose), EC 2.4.1.25
   Maltose + Maltotriose → D-Glucose + Maltotetraose  (cytoplasm)
   Genes: malQ

57. Maltodextrin glucosidase (maltotriose), EC 3.2.1.20
   H2O + Maltotriose → D-Glucose + Maltose  (cytoplasm)
   Genes: malZ

58. maltose O-acetyltransferase, EC 2.3.1.79
   Acetyl-CoA + Maltose ⇌ Acetyl-maltose + CoA  (cytoplasm)
   Genes: maa

59. alpha-amylase (periplasm)
   1,4-alpha-D-glucan → Maltohexaose  (periplasm)
   Genes: malS

60. Arbutin 6-phosphate glucohydrolase, EC 3.2.1.86
   Arbutin 6-phosphate + H2O → D-Glucose 6-phosphate + Hydroquinone  (cytoplasm)
   Genes: bglA

61. N-acetylmuramate 6-phosphate hydrolase, EC 4.2.1.126
   N-acetylmuramate 6-phosphate + H2O → N-Acetyl-D-glucosamine 6-phosphate + D-Lactate  (cytoplasm)
   Genes: murQ

62. N-acetylglucosamine-6-phosphate deacetylase, EC 3.5.1.25
   N-Acetyl-D-glucosamine 6-phosphate + H2O → Acetate + D-Glucosamine 6-phosphate  (cytoplasm)
   Genes: nagA

63. glucosamine-6-phosphate deaminase, EC 3.5.99.6
   D-Glucosamine 6-phosphate + H2O → D-Fructose 6-phosphate + Ammonium  (cytoplasm)
   Genes: nagB

64. N-acetylmannosamine 6-phosphate epimerase, EC 5.1.3.9
   N-Acetyl-D-mannosamine 6-phosphate ⇌ N-Acetyl-D-glucosamine 6-phosphate  (cytoplasm)
   Genes: nanE

65. N-Acetylneuraminate lyase, EC 4.1.3.3
   N-Acetylneuraminate → N-Acetyl-D-mannosamine + Pyruvate  (cytoplasm)
   Genes: nanA

66. N-acetyl-D-mannosamine kinase, EC 2.7.1.60
   N-Acetyl-D-mannosamine + ATP → N-Acetyl-D-mannosamine 6-phosphate + ADP + H+  (cytoplasm)
   Genes: nanK

67. adenosine hydrolase, EC 3.2.2.1, 3.2.2.7, 3.2.2.8
   Adenosine + H2O → Adenine + D-Ribose  (cytoplasm)
   Genes: rihC

68. ribokinase, EC 2.7.1.15
   ATP + D-Ribose → ADP + H+ + alpha-D-Ribose 5-phosphate  (cytoplasm)
   Genes: rbsK

69. phosphopentomutase, EC 5.4.2, 5.4.2.2, 5.4.2.7
   alpha-D-Ribose 1-phosphate ⇌ alpha-D-Ribose 5-phosphate  (cytoplasm)
   Genes: yhfW or deoB

70. ribose 5-phosphate phosphatase
   H2O + alpha-D-Ribose 5-phosphate → Phosphate + D-Ribose  (cytoplasm)
   Genes: ybiV

71. alcohol dehydrogenase (glycerol), EC 1.1.1.21, 1.1.1.72
   D-Glyceraldehyde + H+ + NADH ⇌ Glycerol + NAD+  (cytoplasm)
   Genes: frmA

72. Glycerol dehydrogenase, EC 1.1.1.6
   Glycerol + NAD+ → Dihydroxyacetone + H+ + NADH  (cytoplasm)
   Genes: gldA

73. Dihydroxyacetone phosphotransferase, EC 2.7.1.121
   Dihydroxyacetone + Phosphoenolpyruvate → Dihydroxyacetone phosphate + Pyruvate  (cytoplasm)
   Genes: dhaK and dhaL and dhaM and ptsH and ptsI

74. glycerol kinase, EC 2.7.1.30
   ATP + Glycerol → ADP + Glycerol 3-phosphate + H+  (cytoplasm)
   Genes: glpK

75. glycerol-3-phosphatase, EC 3.1.3.2, 3.1.3.21
   Glycerol 3-phosphate + H2O → Glycerol + Phosphate  (cytoplasm)
   Genes: ybiV

76. aldehyde dehydrogenase (phenylacetaldehyde, NAD), EC 1.2.1.39, 1.2.1.5
   H2O + NAD+ + Phenylacetaldehyde ⇌ 2 H+ + NADH + Phenylacetic acid  (cytoplasm)
   Genes: feaB

77. phenylacetate-CoA ligase, EC 6.2.1.30
   ATP + CoA + Phenylacetic acid → AMP + Phenylacetyl-CoA + Diphosphate  (cytoplasm)
   Genes: paaK

78. ring 1,2-phenylacetyl-CoA epoxidase (NADPH)
   H+ + NADPH + O2 + Phenylacetyl-CoA → H2O + NADP+ + Ring 1,2-epoxyphenylacetyl-CoA  (cytoplasm)
   Genes: paaA and paaB and paaC and paaD and paaE

79. ring 1,2-epoxyphenylacetyl-CoA isomerase (oxepin-CoA forming)
   Ring 1,2-epoxyphenylacetyl-CoA ⇌ 2-oxepin-2(3H)-ylideneacetyl-CoA  (cytoplasm)
   Genes: paaG

80. oxepin-CoA hydrolase/ 3-oxo-5,6-dehydrosuberyl-CoA semialdehyde dehydrogenase (NADP+)
   2-oxepin-2(3H)-ylideneacetyl-CoA + 2 H2O + NADP+ → 3-oxo-5,6-dehydrosuberyl-CoA + 2 H+ + NADPH  (cytoplasm)
   Genes: paaZ

81. 3-oxo-5,6-dehydrosuberyl-CoA thiolase, EC 2.3.1.223
   3-oxo-5,6-dehydrosuberyl-CoA + CoA → 2,3-dehydroadipyl-CoA + Acetyl-CoA  (cytoplasm)
   Genes: paaG and paaJ

82. 2,3-dehydroadipyl-CoA hydratase, EC 4.2.1.17
   2,3-dehydroadipyl-CoA + H2O ⇌ (3S)-3-Hydroxyadipyl-CoA  (cytoplasm)
   Genes: paaF

83. 3-hydroxyadipyl-CoA dehydrogenase (NAD+), EC 1.1.1.157, 1.1.1.35
   (3S)-3-Hydroxyadipyl-CoA + NAD+ ⇌ H+ + NADH + 3-Oxoadipyl-CoA  (cytoplasm)
   Genes: paaH

84. acetyl-CoA:acetoacetyl-CoA transferase, EC 2.8.3.8, 2.8.3.9
   Acetoacetate + Acetyl-CoA → Acetoacetyl-CoA + Acetate  (cytoplasm)
   Genes: atoD and atoA

85. Acetyl-CoA:butyrate-CoA transferase, EC 2.8.3.8
   Acetyl-CoA + Butyrate (n-C4:0) → Acetate + Butanoyl-CoA  (cytoplasm)
   Genes: atoD and atoA

86. Acetyl-CoA:hexanoate-CoA transferase, EC 2.8.3.8
   Acetyl-CoA + Hexanoate (n-C6:0) → Acetate + Hexanoyl-CoA (n-C6:0CoA)  (cytoplasm)
   Genes: atoD and atoA

87. aldehyde dehydrogenase (propanal, NADP)
   H2O + NADP+ + Propanal → 2 H+ + NADPH + Propionate (n-C3:0)  (cytoplasm)
   Genes: aldB

88. aldehyde dehydrogenase (butanal, NAD)
   Butanal + H2O + NAD+ → Butyrate (n-C4:0) + 2 H+ + NADH  (cytoplasm)

89. Allose kinase, EC 2.7.1.55
   D-Allose + ATP → ADP + D-Allose 6-phosphate + H+  (cytoplasm)
   Genes: alsK

90. Allose 6-phosphate isomerase, EC 5.3.1.6
   D-Allose 6-phosphate ⇌ Allulose 6-phosphate  (cytoplasm)
   Genes: rpiB

91. allantoate amidohydrolase, EC 3.5.3.9
   Allantoate + 2 H2O + 2 H+ → CO2 + 2 Ammonium + (-)-Ureidoglycolate  (cytoplasm)
   Genes: allC

92. ureidoglycolate dehydrogenase, EC 1.1.1.154, 1.1.1.350
   NAD+ + (-)-Ureidoglycolate → H+ + NADH + Oxalureate  (cytoplasm)
   Genes: allD

93. altronate hydrolase, EC 4.2.1.7
   D-Altronate → 2-Dehydro-3-deoxy-D-gluconate + H2O  (cytoplasm)
   Genes: uxaA

94. 2-dehydro-3-deoxygluconokinase, EC 2.7.1.178, 2.7.1.45
   2-Dehydro-3-deoxy-D-gluconate + ATP → 2-Dehydro-3-deoxy-D-gluconate 6-phosphate + ADP + H+  (cytoplasm)
   Genes: kdgK

95. L-arabinose isomerase, EC 5.3.1.4, 5.3.1.5
   L-Arabinose ⇌ L-Ribulose  (cytoplasm)
   Genes: araA

96. L-ribulokinase (L-ribulose), EC 2.7.1.16
   ATP + L-Ribulose → ADP + H+ + L-Ribulose 5-phosphate  (cytoplasm)
   Genes: araB

97. L-ribulose-phosphate 4-epimerase, EC 5.1.3.4
   L-Ribulose 5-phosphate ⇌ D-Xylulose 5-phosphate  (cytoplasm)
   Genes: ulaF or sgbE or araD

98. L-ascorbate 6-phosphate lactonase, EC 3.1.1, 3.1.1.-
   L-ascorbate-6-phosphate + H2O → 3-keto-L-gulonate-6-phosphate + H+  (cytoplasm)
   Genes: ulaG

99. 3-keto-L-gulonate 6-phosphate decarboxylase, EC 4.1.1.85
   3-keto-L-gulonate-6-phosphate + H+ → CO2 + L-Xylulose 5-phosphate  (cytoplasm)
   Genes: ulaD or sgbH

100. L-xylulose 5-phosphate 3-epimerase, EC 5.-.-.-, 5.1.3.22
   L-Xylulose 5-phosphate → L-Ribulose 5-phosphate  (cytoplasm)
   Genes: ulaE

101. Cinnamate dioxygenase, EC 1.14.12.19
   trans-Cinnamate + H+ + NADH + O2 → cis-3-(3-carboxyethenyl)-3,5-cyclohexadiene-1,2-diol + NAD+  (cytoplasm)
   Genes: hcaE and hcaF and hcaC and hcaD

102. 2,3-dihydroxycinnamate dehydrogenase, EC 1.3.1.87
   cis-3-(3-carboxyethenyl)-3,5-cyclohexadiene-1,2-diol + NAD+ → 2,3-dihydroxicinnamic acid + H+ + NADH  (cytoplasm)
   Genes: hcaB

103. Cytidine hydrolase, EC 3.2.2.3, 3.2.2.8
   Cytidine + H2O → Cytosine + D-Ribose  (cytoplasm)
   Genes: rihB or rihA or rihC

104. 2,3-diaminopropionate amonnia lyase, EC 4.3.1.15
   2,3-diaminopropionate + H2O → 2 Ammonium + Pyruvate  (cytoplasm)
   Genes: ygeX

105. diacetylchitobiose-6-phosphate hydrolase
   diacetylchitobiose-6-phosphate + H2O → N-Acetyl-D-glucosamine 6-phosphate + N-Acetyl-D-glucosamine  (cytoplasm)
   Genes: chbF

106. dihydropteridine reductase, EC 1.5.1.34
   6,7-Dihydropteridine + 3 H+ + NADPH → NADP+ + 5,6,7,8-tetrahydropteridine  (cytoplasm)
   Genes: nfsB Closed in the default model.

107. dihydropteridine reductase (NADH), EC 1.5.1.34
   6,7-Dihydropteridine + 3 H+ + NADH → NAD+ + 5,6,7,8-tetrahydropteridine  (cytoplasm)
   Genes: nfsB Closed in the default model.

108. 2,5-diketo-D-gluconate reductase
   2,5-diketo-D-gluconate + H+ + NADPH → 2-Dehydro-L-gulonate + NADP+  (cytoplasm)
   Genes: dkgB or dkgA

109. 2-Dehydro-L-gulonate reductase to gluconate (NADH)
   2-Dehydro-L-gulonate + H+ + NADH → D-Gluconate + NAD+  (cytoplasm)
   Genes: ghrB

110. 5-dehydro-D-gluconate reductase, EC 1.1.1, 1.1.1.69
   5-Dehydro-D-gluconate + H+ + NADPH ⇌ D-Gluconate + NADP+  (cytoplasm)
   Genes: idnO

111. gluconokinase, EC 2.7.1.12
   ATP + D-Gluconate → 6-Phospho-D-gluconate + ADP + H+  (cytoplasm)
   Genes: idnK or gntK

112. 2-Dehydro-L-gulonate reductase to gluconate (NADPH)
   2-Dehydro-L-gulonate + H+ + NADPH → D-Gluconate + NADP+  (cytoplasm)
   Genes: ghrB

113. 2-dehydro-L-gulonate reductase (NADH)
   2-Dehydro-L-gulonate + H+ + NADH → L-Idonate + NAD+  (cytoplasm)
   Genes: ghrB

114. L-idonate 5-dehydrogenase, EC 1.1.1.264, 1.1.1.366
   5-Dehydro-D-gluconate + H+ + NADH ⇌ L-Idonate + NAD+  (cytoplasm)
   Genes: idnD

115. 2-dehydro-L-gulonate reductase (NADPH)
   2-Dehydro-L-gulonate + H+ + NADPH → L-Idonate + NADP+  (cytoplasm)
   Genes: ghrB

116. 2,5-diketo-D-gluconate reductase (NADH)
   2,5-diketo-D-gluconate + H+ + NADH → 5-Dehydro-D-gluconate + NAD+  (cytoplasm)
   Genes: ghrB

117. L-indonate 5-dehydrogenase (NADP), EC 1.1.1.264
   5-Dehydro-D-gluconate + H+ + NADPH → L-Idonate + NADP+  (cytoplasm)
   Genes: idnD

118. 2,5-diketo-D-gluconate reductase (NADPH), EC 1.1.1, 1.1.1.215
   2,5-diketo-D-gluconate + H+ + NADPH → 5-Dehydro-D-gluconate + NADP+  (cytoplasm)
   Genes: ghrB

119. 2,3 dioxo-L-gulonate reductase, EC 1.1.1.130
   2,3-Dioxo-L-gulonate + H+ + NADH → 3-Dehydro-L-gulonate + NAD+  (cytoplasm)
   Genes: yiaK

120. 3-keto-L-gulonate kinase, EC 2.7.1.53
   3-Dehydro-L-gulonate + ATP → 3-keto-L-gulonate-6-phosphate + ADP + H+  (cytoplasm)
   Genes: lyxK

121. D(-)-tartrate dehydratase, EC 4.2.1.81
   D-tartrate → H2O + Oxaloacetate  (cytoplasm)
   Genes: fumB

122. L-fucose isomerase, EC 5.3.1.3
   L-Fucose ⇌ L-fuculose  (cytoplasm)
   Genes: fucI

123. L-fuculokinase, EC 2.7.1.51
   ATP + L-fuculose → ADP + L-Fuculose 1-phosphate + H+  (cytoplasm)
   Genes: fucK

124. beta-fructofuranosidase, EC 3.2.1.26
   H2O + Sucrose 6-phosphate → D-Fructose + D-Glucose 6-phosphate  (cytoplasm)

125. fructose-1-phosphate kinase, EC 2.7.1.56
   ATP + D-Fructose 1-phosphate → ADP + D-Fructose 1,6-bisphosphate + H+  (cytoplasm)
   Genes: fruK

126. fructoselysine 3-epimerase
   psicoselysine ⇌ fructoselysine  (cytoplasm)
   Genes: frlC

127. Fructoselysine Kinase
   ATP + fructoselysine → ADP + fructoselysine Phosphate + H+  (cytoplasm)
   Genes: frlD

128. glycerol-2-phosphate phosphatase, EC 3.1.3.19
   Glycerol 2-phosphate + H2O → Glycerol + Phosphate  (cytoplasm)
   Genes: suhB

129. glycerol 2-phosphate phosphatase (periplasmic), EC 3.1.3.19
   Glycerol 2-phosphate + H2O → Glycerol + Phosphate  (periplasm)
   Genes: aphA

130. galactarate dehydratase, EC 4.2.1.42
   D-Galactarate → 5-Dehydro-4-deoxy-D-glucarate + H2O  (cytoplasm)
   Genes: garD

131. 5-dehydro-4-deoxyglucarate aldolase, EC 4.1.2.20
   5-Dehydro-4-deoxy-D-glucarate → 2-Hydroxy-3-oxopropanoate + Pyruvate  (cytoplasm)
   Genes: garL

132. hydroxypyruvate isomerase, EC 5.3.1.22
   Hydroxypyruvate ⇌ 2-Hydroxy-3-oxopropanoate  (cytoplasm)
   Genes: hyi

133. tartronate semialdehyde reductase, EC 1.1.1, 1.1.1.60
   2-Hydroxy-3-oxopropanoate + H+ + NADH ⇌ (R)-Glycerate + NAD+  (cytoplasm)
   Genes: glxR or garR

134. L-galactonate oxidoreductase, EC 1.1.1.
   L-Galactonate + NAD+ → H+ + NADH + D-Tagaturonate  (cytoplasm)
   Genes: lgoD

135. glucuronate isomerase (D-galacturonate), EC 5.3.1.12
   D-Galacturonate ⇌ D-Tagaturonate  (cytoplasm)
   Genes: uxaC

136. tagaturonate reductase, EC 1.1.1.58
   D-Altronate + NAD+ ⇌ H+ + NADH + D-Tagaturonate  (cytoplasm)
   Genes: uxaB

137. galactonate dehydratase, EC 4.2.1.140, 4.2.1.6
   D-Galactonate → 2-Dehydro-3-deoxy-D-galactonate + H2O  (cytoplasm)
   Genes: dgoD

138. 2-dehydro-3-deoxygalactonokinase, EC 2.7.1.178, 2.7.1.58
   2-Dehydro-3-deoxy-D-galactonate + ATP → 2-Dehydro-3-deoxy-D-galactonate 6-phosphate + ADP + H+  (cytoplasm)
   Genes: dgoK

139. aldose-1-epimerase, EC 5.1.3.3
   beta D-Galactose → D-Galactose  (periplasm)
   Genes: galM

140. a-galactosidase (melibiose), EC 3.2.1.22
   H2O + Melibiose → D-Galactose + D-Glucose  (cytoplasm)
   Genes: melA

141. galactokinase, EC 2.7.1.6
   ATP + D-Galactose ⇌ ADP + alpha-D-Galactose 1-phosphate + H+  (cytoplasm)
   Genes: wcaK or galK

142. glucarate dehydratase, EC 4.2.1.40
   D-Glucarate → 5-Dehydro-4-deoxy-D-glucarate + H2O  (cytoplasm)
   Genes: gudX or gudD

143. Galactitol-1-phosphate dehydrogenase, EC 1.1.1.251, 1.1.1.
   Galactitol 1-phosphate + NAD+ ⇌ H+ + NADH + D-Tagatose 6-phosphate  (cytoplasm)
   Genes: gatD

144. Phosphofructokinase, EC 2.7.1.11, 2.7.1.144, 2.7.1.56
   ATP + D-Tagatose 6-phosphate → ADP + H+ + D-Tagatose 1,6-biphosphate  (cytoplasm)
   Genes: pfkA

145. glucuronate isomerase (D-glucuronate), EC 5.3.1.12
   D-Glucuronate ⇌ D-Fructuronate  (cytoplasm)
   Genes: uxaC

146. Mannonate oxidoreductase, EC 1.1.1.57
   D-Mannonate + NAD+ ⇌ D-Fructuronate + H+ + NADH  (cytoplasm)
   Genes: uxuB

147. Hydroxypyruvate reductase (NADH), EC 1.1.1.26, 1.1.1.29, 1.1.1.81
   H+ + Hydroxypyruvate + NADH → (R)-Glycerate + NAD+  (cytoplasm)
   Genes: ghrA or ghrB

148. Hydroxypyruvate reductase (NADPH), EC 1.1.1, 1.1.1.79, 1.1.1.81
   H+ + Hydroxypyruvate + NADPH → (R)-Glycerate + NADP+  (cytoplasm)
   Genes: ghrA or ghrB

149. b-galactosidase, EC 3.2.1.108, 3.2.1.23
   H2O + Lactose → D-Galactose + D-Glucose  (cytoplasm)
   Genes: lacZ

150. b-galactosidase, EC 3.2.1.108, 3.2.1.23
   H2O + Lactose → D-Galactose + D-Glucose  (periplasm)
   Genes: bglX

151. Lyxose isomerase, EC 5.3.1.-
   L-Lyxose → L-Xylulose  (cytoplasm)
   Genes: rhaA

152. L-xylulokinase, EC 2.7.1.53
   ATP + L-Xylulose → ADP + H+ + L-Xylulose 5-phosphate  (cytoplasm)
   Genes: araB or lyxK

153. malate decarboxylating oxidoreductase (decarboxylating), EC 1.1.1.83
   D-Malate + NAD+ → CO2 + NADH + Pyruvate  (cytoplasm)
   Genes: dmlA

154. 2-O-alpha-mannosyl-6-phosphate-D-glycerate hydrolase, EC 3.2.1.170
   H2O + 2(alpha-D-Mannosyl-6-phosphate)-D-glycerate → (R)-Glycerate + D-Mannose 6-phosphate  (cytoplasm)
   Genes: mngB

155. mannose 6-phosphate phosphatase
   H2O + D-Mannose 6-phosphate → D-Mannose + Phosphate  (cytoplasm)
   Genes: ybiV

156. hexokinase (D-mannose:ATP), EC 2.7.1.1, 2.7.1.7
   ATP + D-Mannose → ADP + H+ + D-Mannose 6-phosphate  (cytoplasm)

157. phosphomannomutase, EC 5.4.2.8
   D-Mannose 1-phosphate ⇌ D-Mannose 6-phosphate  (cytoplasm)
   Genes: cpsG

158. D-mannonate hydrolyase, EC 4.2.1.8
   D-Mannonate → 2-Dehydro-3-deoxy-D-gluconate + H2O  (cytoplasm)
   Genes: uxuA

159. 2-Oxobutanoate formate lyase, EC 2.3.1, 2.3.1.54
   2-Oxobutanoate + CoA → Formate + Propanoyl-CoA  (cytoplasm)
   Genes: ((pflA and pflB) and grcA) or (pflA and pflB) or (pflA and tdcE)

160. Formyl-CoA Transferase, EC 2.8.3.16
   Formyl-CoA + Oxalate ⇌ Formate + Oxalyl-CoA  (cytoplasm)
   Genes: frc

161. Oxalyl-CoA decarboxylase, EC 4.1.1.8
   H+ + Oxalyl-CoA → CO2 + Formyl-CoA  (cytoplasm)
   Genes: oxc

162. Phosphoglycolate phosphatase, EC 3.1.3.18
   2-Phosphoglycolate + H2O → Glycolate + Phosphate  (cytoplasm)
   Genes: gph

163. Glycolate oxidase
   Glycolate + Ubiquinone-8 → Glyoxylate + Ubiquinol-8  (cytoplasm)
   Genes: glcD and glcF and glcE

164. Glycolate oxidase
   Glycolate + Menaquinone 8 → Glyoxylate + Menaquinol 8  (cytoplasm)
   Genes: glcD and glcF and glcE

165. Glycolate oxidase
   2-Demethylmenaquinone 8 + Glycolate → 2-Demethylmenaquinol 8 + Glyoxylate  (cytoplasm)
   Genes: glcD and glcF and glcE

166. Phytase (periplasm)
   6 H2O + myo-Inositol hexakisphosphate → myo-Inositol + 6 Phosphate  (periplasm)
   Genes: appA

167. phosphopentomutase 2 (deoxyribose), EC 5.4.2.7
   2-Deoxy-D-ribose 1-phosphate ⇌ 2-Deoxy-D-ribose 5-phosphate  (cytoplasm)
   Genes: deoB

168. deoxyribose-phosphate aldolase, EC 4.1.2.4
   2-Deoxy-D-ribose 5-phosphate → Acetaldehyde + Glyceraldehyde 3-phosphate  (cytoplasm)
   Genes: deoC

169. Phenylpropanoate Dioxygenase, EC 1.14.12.19
   H+ + NADH + O2 + Phenylpropanoate → cis-3-(3-carboxyethyl)-3,5-cyclohexadiene-1,2-diol + NAD+  (cytoplasm)
   Genes: hcaE and hcaF and hcaC and hcaD

170. 2,3-dihydroxyphenylpropionate dehydrogenase, EC 1.3.1.87
   cis-3-(3-carboxyethyl)-3,5-cyclohexadiene-1,2-diol + NAD+ → 3-(2,3-Dihydroxyphenyl)propanoate + H+ + NADH  (cytoplasm)
   Genes: hcaB

171. ribose 1-phosphokinase
   ATP + alpha-D-Ribose 1-phosphate → ADP + H+ + D-Ribose 1,5-bisphosphate  (cytoplasm)

172. ribose-1,5-bisphosphokinase, EC 2.7.4.23
   ATP + D-Ribose 1,5-bisphosphate → ADP + 5-Phospho-alpha-D-ribose 1-diphosphate  (cytoplasm)
   Genes: phnN

173. ribose 5-phosphate phosphatase
   H2O + alpha-D-Ribose 5-phosphate → Phosphate + D-Ribose  (periplasm)
   Genes: aphA

174. L-rhamnose isomerase, EC 5.3.1.14
   L-Rhamnose ⇌ L-Rhamnulose  (cytoplasm)
   Genes: rhaA

175. rhamnulokinase, EC 2.7.1.5
   ATP + L-Rhamnulose → ADP + H+ + L-Rhamnulose 1-phosphate  (cytoplasm)
   Genes: rhaB

176. L(+)-tartrate dehydratase, EC 4.2.1.32
   L-tartrate → H2O + Oxaloacetate  (cytoplasm)
   Genes: ttdA and ttdB

177. Taurine dioxygenase, EC 1.14.11.17
   2-Oxoglutarate + O2 + Taurine → Aminoacetaldehyde + CO2 + H+ + Sulfite + Succinate  (cytoplasm)
   Genes: tauD

178. alpha,alpha-trehalase (periplasm), EC 3.2.1.28
   H2O + Trehalose → 2 D-Glucose  (periplasm)
   Genes: treA

179. UDP-N-acetyl-D-galactosamine pyrophosphohydrolase (periplasm), EC 3.6.1.45
   H2O + UDP-N-acetyl-D-galactosamine → N-Acetyl-D-galactosamine 1-phosphate + 2 H+ + UMP  (periplasm)
   Genes: ushA

180. N-acetyl-D-galactosamine 1-phosphatase (periplasm), EC 3.1.3.10
   N-Acetyl-D-galactosamine 1-phosphate + H2O → N-Acetyl-D-galactosamine + Phosphate  (periplasm)

181. UDP-N-acetyl-D-glucosamine pyrophosphohydrolase (periplasm), EC 3.6.1.45
   H2O + UDP-N-acetyl-D-glucosamine → N-Acetyl-D-glucosamine 1-phosphate + 2 H+ + UMP  (periplasm)
   Genes: ushA

182. N-acetyl-D-glucosamine 1-phosphatase (periplasm), EC 3.1.3.10
   N-Acetyl-D-glucosamine 1-phosphate + H2O → N-Acetyl-D-glucosamine + Phosphate  (periplasm)

183. UDPgalactose pyrophosphohydrolase, EC 3.6.1.45
   H2O + UDPgalactose → alpha-D-Galactose 1-phosphate + 2 H+ + UMP  (periplasm)
   Genes: ushA

184. D-galactose 1-phosphatase, EC 3.1.3.94
   alpha-D-Galactose 1-phosphate + H2O → D-Galactose + Phosphate  (periplasm)
   Genes: agp

185. UDPglucose pyrophosphohydrolase, EC 3.6.1.45, 3.6.1.8, 3.6.1.9
   H2O + UDPglucose → D-Glucose 1-phosphate + 2 H+ + UMP  (periplasm)
   Genes: ushA

186. UDP-D-glucuronate pyrophosphohydrolase (periplasm)
   H2O + UDP-D-glucuronate → D-Glucuronate 1-phosphate + 2 H+ + UMP  (periplasm)
   Genes: ushA

187. Glucuronate 1-phosphate phosphatase (periplasm)
   D-Glucuronate 1-phosphate + H2O → D-Glucuronate + Phosphate  (periplasm)

188. Uridine hydrolase, EC 3.2.2.3
   H2O + Uridine → D-Ribose + Uracil  (cytoplasm)
   Genes: rihB or rihA or rihC

189. xylose isomerase, EC 5.3.1.5
   D-Xylose ⇌ D-Xylulose  (cytoplasm)
   Genes: xylA

190. xylulokinase, EC 2.7.1.17
   ATP + D-Xylulose → ADP + H+ + D-Xylulose 5-phosphate  (cytoplasm)
   Genes: araB or xylB

191. gamma-glutamyl-gamma aminobutyric acid dehydrogenase, EC 1.2.1.-
   gamma-glutamyl-gamma-butyraldehyde + H2O + NADP+ ⇌ gamma-glutamyl-gamma aminobutyric acid + 2 H+ + NADPH  (cytoplasm)
   Genes: puuC

192. gamma-glutamyl-gamma-aminobutyric acid hydrolase, EC 3.5.1.94
   gamma-glutamyl-gamma aminobutyric acid + H2O → 4-Aminobutanoate + L-Glutamate  (cytoplasm)
   Genes: puuD

193. gamma glutamyl putrescine synthase, EC 6.3.1.11
   ATP + L-Glutamate + Putrescine → ADP + gamma-glutamyl-putrescine + H+ + Phosphate  (cytoplasm)
   Genes: puuA

194. gamma glutamyl putrescine oxidase
   gamma-glutamyl-putrescine + H2O + O2 → gamma-glutamyl-gamma-butyraldehyde + Hydrogen peroxide + Ammonium  (cytoplasm)
   Genes: puuB